MAGs_co_1157 (ParkinsonLab/ChickenGIT_modeling): 1,4-dimethylbenzene degradation to 4-methylbenzoate
Organism: an organism or community that the file does not name
6 reactions and 3 genes.

- H2O + NAD + p-Hydroxybenzaldehyde ⇌ 2 H+ + NADH + 4-Hydroxybenzoate in the cytosol. 4-hydroxybenzaldehyde:NAD+ oxidoreductase (EC 1.2.1.28), encoded by MAGs_co_1157_fna1_36873_38270 or MAGs_co_1157_fna6_9760_11157.
- H2O + NAD + Benzaldehyde ⇌ 2 H+ + NADH + Benzoate in the cytosol. Benzaldehyde:NAD+ oxidoreductase (EC 1.2.1.29), encoded by MAGs_co_1157_fna1_36873_38270 or MAGs_co_1157_fna6_9766_11169.
- H2O + NADP + p-Tolualdehyde ⇌ 2 H+ + NADPH + Toluate in the cytosol. p-Methylbenzaldehyde:NADP+ oxidoreductase (EC 1.2.1.28), encoded by MAGs_co_1157_fna1_36873_38270 or MAGs_co_1157_fna6_9760_11157.
- H2O + NADP + o-Tolualdehyde ⇌ 2 H+ + NADPH + o-Toluate in the cytosol. rxn03934 (EC 1.2.1.28), encoded by MAGs_co_1157_fna1_36873_38270 or MAGs_co_1157_fna6_9760_11157.
- H2O + NADP + m-Tolualdehyde ⇌ 2 H+ + NADPH + m-toluate in the cytosol. rxn03935 (EC 1.2.1.28), encoded by MAGs_co_1157_fna1_36873_38270 or MAGs_co_1157_fna6_9760_11157.
- H2O + NAD + 3-Hydroxybenzaldehyde ⇌ 2 H+ + NADH + 3-Hydroxybenzoate in the cytosol. 3-hydroxybenzaldehyde:NAD+ oxidoreductase (EC 1.2.1.28), encoded by MAGs_co_1157_fna1_36873_38270 or MAGs_co_1157_fna6_9760_11157.

Genes: MAGs_co_1157_fna1_36873_38270, MAGs_co_1157_fna6_9760_11157, MAGs_co_1157_fna6_9766_11169